Ribosome biogenesis in eukaryotes - Mycobacterium avium subsp. paratuberculosis MAP4
KEGG pathway mao03008
Organism: Mycobacterium avium subsp. paratuberculosis MAP4 (Prokaryotes > Bacteria > Actinomycetota > Mycobacterium)
Derived from the reference map by orthology, which does not show that the pathway is active here.
Only part of this genome's gene assignments is listed here.
Class: Genetic Information Processing > Translation

## Genes
- MAP4_0807: ribonuclease III Rnc [K03685; EC 3.1.26.3]
- MAP4_1503: 3'-to-5' oligoribonuclease (orn) [K13288; EC 3.1.-.-]
